One subsystem of GCA_002925905.1 (dienerlab/2026_strain_course), a genome-scale metabolic model of an organism or community that the file does not name: 30 reactions and 10 genes.

reaction | equation | compartment | EC | gene rule | PMID
NAD+ phosphohydrolase | H2O + NAD -> 2 H+ + AMP + Nicotinamide ribonucleotide | cytosol | 3.6.1.22 | PRDB01000001_1_483 or PRDB01000001_1_91 or PRDB01000004_1_295 or PRDB01000009_1_122 | -
Nicotinamide ribonucleotide phosphohydrolase | H2O + Nicotinamide ribonucleotide -> Phosphate + N-Ribosylnicotinamide | cytosol | 3.1.3.5 | PRDB01000001_1_923 or PRDB01000004_1_411 or PRDB01000008_1_77 or PRDB01000010_1_158 or PRDB01000010_1_20 or PRDB01000020_1_57 | -
FAD nucleotidohydrolase | H2O + FAD -> 2 H+ + AMP + FMN | cytosol | 3.6.1.23, 3.6.1.9 | PRDB01000001_1_91 or PRDB01000004_1_295 or PRDB01000009_1_122 | -
Adenosine 5'-monophosphate phosphohydrolase | H2O + AMP -> Phosphate + Adenosine | cytosol | 3.1.3.5 | PRDB01000001_1_923 or PRDB01000004_1_411 or PRDB01000008_1_77 or PRDB01000010_1_158 or PRDB01000010_1_20 or PRDB01000020_1_57 | -
UDP-glucose glucophosphohydrolase | H2O + UDP-glucose -> 2 H+ + UMP + Glucose-1-phosphate | cytosol | 3.6.1.23, 3.6.1.9 | PRDB01000001_1_91 or PRDB01000004_1_295 or PRDB01000009_1_122 | -
Uridine 5'-monophosphate phosphohydrolase | H2O + UMP -> Phosphate + Uridine | cytosol | 3.1.3.5 | PRDB01000001_1_923 or PRDB01000004_1_411 or PRDB01000008_1_77 or PRDB01000010_1_158 or PRDB01000010_1_20 or PRDB01000020_1_57 | -
GTP diphosphohydrolase (diphosphate-forming) | H2O + GTP -> PPi + 2 H+ + GMP | cytosol | 3.6.1.23, 3.6.1.9 | PRDB01000001_1_91 or PRDB01000004_1_295 or PRDB01000009_1_122 | -
Guanosine 5'-monophosphate phosphohydrolase | H2O + GMP -> Phosphate + Guanosine | cytosol | 3.1.3.5 | PRDB01000001_1_923 or PRDB01000004_1_411 or PRDB01000008_1_77 or PRDB01000010_1_158 or PRDB01000010_1_20 or PRDB01000020_1_57 | -
3'-phosphoadenylyl-sulfate sulfohydrolase | H2O + 3-phosphoadenylylsulfate -> 2 H+ + Adenosine 3-5-bisphosphate + Sulfate | cytosol | 3.6.1.23, 3.6.1.9 | PRDB01000001_1_91 or PRDB01000004_1_295 or PRDB01000009_1_122 | -
Cytidine-5'-monophosphate phosphohydrolase | H2O + CMP -> Phosphate + Cytidine | cytosol | 3.1.3.5 | PRDB01000001_1_923 or PRDB01000004_1_411 or PRDB01000008_1_77 or PRDB01000010_1_158 or PRDB01000010_1_20 or PRDB01000020_1_57 | -
Uridine triphosphate pyrophosphohydrolase | H2O + UTP -> PPi + 2 H+ + UMP | cytosol | 3.6.1.23, 3.6.1.9 | PRDB01000001_1_91 or PRDB01000004_1_295 or PRDB01000009_1_122 | -
Inosine 5'-triphosphate pyrophosphohydrolase | H2O + ITP -> PPi + 2 H+ + IMP | cytosol | 3.6.1.23, 3.6.1.9 | PRDB01000001_1_91 or PRDB01000004_1_295 or PRDB01000009_1_122 | -
Inosine 5'-monophosphate phosphohydrolase | H2O + IMP -> Phosphate + Inosine | cytosol | 3.1.3.5 | PRDB01000001_1_923 or PRDB01000004_1_411 or PRDB01000008_1_77 or PRDB01000010_1_158 or PRDB01000010_1_20 or PRDB01000020_1_57 | -
Thymidylate 5'-phosphohydrolase | H2O + dTMP -> Phosphate + Thymidine | cytosol | 3.1.3.5 | PRDB01000001_1_923 or PRDB01000004_1_411 or PRDB01000008_1_77 or PRDB01000010_1_158 or PRDB01000010_1_20 or PRDB01000020_1_57 | -
2'-Deoxycytidine 5'-monophosphate phosphohydrolase | H2O + dCMP -> Phosphate + Deoxycytidine | cytosol | 3.1.3.5 | PRDB01000001_1_923 or PRDB01000004_1_411 or PRDB01000008_1_77 or PRDB01000010_1_158 or PRDB01000010_1_20 or PRDB01000020_1_57 | -
2'-Deoxyguanosine 5'-triphosphate diphosphohydrolase | H2O + dGTP -> PPi + 2 H+ + dGMP | cytosol | 3.6.1.23, 3.6.1.9 | PRDB01000001_1_91 or PRDB01000004_1_295 or PRDB01000009_1_122 | -
2'-Deoxyguanosine 5'-monophosphate phosphohydrolase | H2O + dGMP -> Phosphate + Deoxyguanosine | cytosol | 3.1.3.5 | PRDB01000001_1_923 or PRDB01000004_1_411 or PRDB01000008_1_77 or PRDB01000010_1_158 or PRDB01000010_1_20 or PRDB01000020_1_57 | -
2'-Deoxyadenosine 5'-monophosphate phosphohydrolase | H2O + dAMP -> Phosphate + Deoxyadenosine | cytosol | 3.1.3.5 | PRDB01000001_1_923 or PRDB01000004_1_411 or PRDB01000008_1_77 or PRDB01000010_1_158 or PRDB01000010_1_20 or PRDB01000020_1_57 | -
dUTP nucleotidohydrolase | H2O + dUTP -> PPi + 2 H+ + dUMP | cytosol | 3.6.1.23, 3.6.1.9 | PRDB01000001_1_91 or PRDB01000004_1_295 or PRDB01000009_1_122 | -
2'-Deoxyuridine 5'-monophosphate phosphohydrolase | H2O + dUMP -> Phosphate + Deoxyuridine | cytosol | 3.1.3.5 | PRDB01000001_1_923 or PRDB01000004_1_411 or PRDB01000008_1_77 or PRDB01000010_1_158 or PRDB01000010_1_20 or PRDB01000020_1_57 | -
XTP pyrophosphohydrolase | H2O + XTP -> PPi + 2 H+ + XMP | cytosol | 3.6.1.23, 3.6.1.9 | PRDB01000001_1_91 or PRDB01000004_1_295 or PRDB01000009_1_122 | -
Xanthosine 5'-phosphate phosphohydrolase | H2O + XMP -> Phosphate + Xanthosine | cytosol | 3.1.3.5 | PRDB01000001_1_923 or PRDB01000004_1_411 or PRDB01000008_1_77 or PRDB01000010_1_158 or PRDB01000010_1_20 or PRDB01000020_1_57 | -
Deamino-NAD+ nucleotidohydrolase | H2O + Deamido-NAD -> 2 H+ + AMP + Nicotinate ribonucleotide | cytosol | 3.6.1.22 | PRDB01000001_1_483 or PRDB01000001_1_91 or PRDB01000004_1_295 or PRDB01000009_1_122 | -
Nicotinate D-ribonucleotide phosphohydrolase | H2O + Nicotinate ribonucleotide -> Phosphate + Nicotinate D-ribonucleoside | cytosol | 3.1.3.5 | PRDB01000001_1_923 or PRDB01000004_1_411 or PRDB01000008_1_77 or PRDB01000010_1_158 or PRDB01000010_1_20 or PRDB01000020_1_57 | -
Dephospho-CoA nucleotidohydrolase | H2O + Dephospho-CoA -> 2 H+ + AMP + Phosphopantetheine | cytosol | 3.6.1.23, 3.6.1.9 | PRDB01000001_1_91 or PRDB01000004_1_295 or PRDB01000009_1_122 | -
2'-Deoxyinosine-5'-triphosphate pyrophosphohydrolase | H2O + dITP -> PPi + 2 H+ + dIMP | cytosol | 3.6.1.23, 3.6.1.9 | PRDB01000001_1_91 or PRDB01000004_1_295 or PRDB01000009_1_122 | -
5'-nucleotidase (dIMP) | H2O + dIMP -> Phosphate + Deoxyinosine | cytosol | 3.1.3.5 | PRDB01000001_1_923 or PRDB01000004_1_411 or PRDB01000008_1_77 or PRDB01000010_1_158 or PRDB01000010_1_20 or PRDB01000020_1_57 | -
5'-ribonucleotide phosphohydrolase | H2O + 5'-Ribonucleotide -> Phosphate + H+ + Ribonucleoside | cytosol | 3.1.3.5 | PRDB01000001_1_923 or PRDB01000004_1_411 or PRDB01000008_1_77 or PRDB01000010_1_158 or PRDB01000010_1_20 or PRDB01000020_1_57 | -
Dinucleotide nucleotidohydrolase | H2O + Dinucleotide -> 2 Mononucleotide | cytosol | 3.6.1.23, 3.6.1.9 | PRDB01000001_1_91 or PRDB01000004_1_295 or PRDB01000009_1_122 | -
inosine triphosphate pyrophosphatase | H2O + 6-Thioinosine-5'-triphosphate -> PPi + H+ + 6-Thioinosine 5'-monophosphate | cytosol | 3.6.1.23, 3.6.1.9 | PRDB01000001_1_91 or PRDB01000004_1_295 or PRDB01000009_1_122 | -

Genes: PRDB01000001_1_483, PRDB01000001_1_91, PRDB01000004_1_295, PRDB01000009_1_122, PRDB01000001_1_923, PRDB01000004_1_411, PRDB01000008_1_77, PRDB01000010_1_158, PRDB01000010_1_20, PRDB01000020_1_57

Subsystem: tunicamycin biosynthesis